A KEGG organism pathway
Organism: Burkholderia pseudomallei NCTC 13179 (Prokaryotes > Bacteria > Betaproteobacteria > Burkholderia) (part 1 of 3)
Projected from a reference pathway through KEGG orthologs, so not all of it need apply to this organism.

Reaction sequence 1:
1. beta-D-Glucose 6-phosphate <=> D-Glucono-1,5-lactone 6-phosphate. beta-D-Glucose 6-phosphate + NADP+ <=> D-Glucono-1,5-lactone 6-phosphate + NADPH + H+ (R02736, EC 1.1.1.363, 1.1.1.49). Catalysed by glucose-6-phosphate 1-dehydrogenase: zwf (BBK_2340). Alternatively: beta-D-Glucose 6-phosphate + NAD+ <=> D-Glucono-1,5-lactone 6-phosphate + NADH + H+ (R10907, EC 1.1.1.363). Catalysed by glucose-6-phosphate 1-dehydrogenase: zwf.
2. D-Glucono-1,5-lactone 6-phosphate <=> 6-Phospho-D-gluconate. D-Glucono-1,5-lactone 6-phosphate + H2O <=> 6-Phospho-D-gluconate (R02035, EC 3.1.1.31). Catalysed by 6-phosphogluconolactonase: BBK_2339; 6-phosphogluconolactonase: BBK_407.
3. 6-Phospho-D-gluconate <=> D-Ribulose 5-phosphate. 6-Phospho-D-gluconate + NADP+ <=> D-Ribulose 5-phosphate + CO2 + NADPH + H+ (R01528, EC 1.1.1.44). Catalysed by 6-phosphogluconate dehydrogenase: gnd (BBK_4471). Alternatively: 6-Phospho-D-gluconate + NAD+ <=> D-Ribulose 5-phosphate + CO2 + NADH + H+ (R10221, EC 1.1.1.343). Catalysed by 6-phosphogluconate dehydrogenase: gnd.
4. D-Ribulose 5-phosphate <=> D-Xylulose 5-phosphate (R01529, EC 5.1.3.1). Catalysed by ribulose-phosphate 3-epimerase: rpe (BBK_1864).
5. From the product of step 3: D-Ribulose 5-phosphate <=> D-Ribose 5-phosphate. D-Ribose 5-phosphate <=> D-Ribulose 5-phosphate (R01056, EC 5.3.1.6). Catalysed by ribose 5-phosphate isomerase A: rpiA (BBK_3366); ribose 5-phosphate isomerase B: rpiB (BBK_5454).
6. D-Ribose 5-phosphate + D-Xylulose 5-phosphate <=> Sedoheptulose 7-phosphate + D-Glyceraldehyde 3-phosphate. Sedoheptulose 7-phosphate + D-Glyceraldehyde 3-phosphate <=> D-Ribose 5-phosphate + D-Xylulose 5-phosphate (R01641, EC 2.2.1.1). Catalysed by transketolase: tkt (BBK_1969), BBK_2737, BBK_2738.
7. Sedoheptulose 7-phosphate + D-Glyceraldehyde 3-phosphate <=> D-Erythrose 4-phosphate + D-Fructose 6-phosphate (R08575, EC 2.2.1.2). Catalysed by transaldolase: tal (BBK_421).
8. D-Erythrose 4-phosphate + D-Xylulose 5-phosphate <=> D-Fructose 6-phosphate + D-Glyceraldehyde 3-phosphate. D-Fructose 6-phosphate + D-Glyceraldehyde 3-phosphate <=> D-Erythrose 4-phosphate + D-Xylulose 5-phosphate (R01067, EC 2.2.1.1). Catalysed by transketolase: tkt, BBK_2737, BBK_2738.
9. D-Fructose 6-phosphate <=> alpha-D-Glucose 6-phosphate. alpha-D-Glucose 6-phosphate <=> D-Fructose 6-phosphate (R13199, EC 5.3.1.9). Catalysed by glucose-6-phosphate isomerase: BBK_2908.
10. alpha-D-Glucose 6-phosphate <=> beta-D-Glucose 6-phosphate (R02739, EC 5.3.1.9). Catalysed by glucose-6-phosphate isomerase: BBK_2908.

Reaction sequence 2:
1. Benzoate <=> (1R,6S)-1,6-Dihydroxycyclohexa-2,4-diene-1-carboxylate. Benzoate + NADH + H+ + Oxygen <=> (1R,6S)-1,6-Dihydroxycyclohexa-2,4-diene-1-carboxylate + NAD+ (R05621, EC 1.14.12.10). Catalysed by benzoate/toluate 1,2-dioxygenase subunit alpha: benA (BBK_4642); benzoate/toluate 1,2-dioxygenase subunit beta: benB (BBK_4643); benzoate/toluate 1,2-dioxygenase reductase component: benC (BBK_4644).
2. (1R,6S)-1,6-Dihydroxycyclohexa-2,4-diene-1-carboxylate <=> Catechol. (1R,6S)-1,6-Dihydroxycyclohexa-2,4-diene-1-carboxylate + NAD+ <=> Catechol + NADH + CO2 + H+ (R00813, EC 1.3.1.25). Catalysed by dihydroxycyclohexadiene carboxylate dehydrogenase: BBK_4645.
3. New starting compound: Toluate <=> cis-1,2-Dihydroxy-4-methylcyclohexa-3,5-diene-1-carboxylate. Toluate + Oxygen + NADH + H+ <=> cis-1,2-Dihydroxy-4-methylcyclohexa-3,5-diene-1-carboxylate + NAD+ (R05290, EC 1.14.12.-). Catalysed by benzoate/toluate 1,2-dioxygenase subunit alpha: benA; benzoate/toluate 1,2-dioxygenase subunit beta: benB; benzoate/toluate 1,2-dioxygenase reductase component: benC.
4. cis-1,2-Dihydroxy-4-methylcyclohexa-3,5-diene-1-carboxylate <=> 4-Methylcatechol. cis-1,2-Dihydroxy-4-methylcyclohexa-3,5-diene-1-carboxylate + NAD+ <=> 4-Methylcatechol + CO2 + NADH + H+ (R05292, EC 1.3.1.67). Catalysed by dihydroxycyclohexadiene carboxylate dehydrogenase: BBK_4645.
5. New starting compound: o-Toluate <=> 1,2-Dihydroxy-6-methylcyclohexa-3,5-dienecarboxylate. o-Toluate + Oxygen + NADH + H+ <=> 1,2-Dihydroxy-6-methylcyclohexa-3,5-dienecarboxylate + NAD+ (R05428, EC 1.14.12.-). Catalysed by benzoate/toluate 1,2-dioxygenase subunit alpha: benA; benzoate/toluate 1,2-dioxygenase subunit beta: benB; benzoate/toluate 1,2-dioxygenase reductase component: benC.
6. 1,2-Dihydroxy-6-methylcyclohexa-3,5-dienecarboxylate <=> 2,3-Dihydroxytoluene. 1,2-Dihydroxy-6-methylcyclohexa-3,5-dienecarboxylate + NAD+ <=> 2,3-Dihydroxytoluene + NADH + CO2 + H+ (R05314, EC 1.3.1.68). Catalysed by dihydroxycyclohexadiene carboxylate dehydrogenase: BBK_4645.
7. New starting compound: m-Methylbenzoate <=> 1,6-Dihydroxy-5-methylcyclohexa-2,4-dienecarboxylate. m-Methylbenzoate + NADH + Oxygen + H+ <=> 1,6-Dihydroxy-5-methylcyclohexa-2,4-dienecarboxylate + NAD+ (R05665, EC 1.14.12.-). Catalysed by benzoate/toluate 1,2-dioxygenase subunit alpha: benA; benzoate/toluate 1,2-dioxygenase subunit beta: benB; benzoate/toluate 1,2-dioxygenase reductase component: benC.
8. 1,6-Dihydroxy-5-methylcyclohexa-2,4-dienecarboxylate <=> 2,3-Dihydroxytoluene. 1,6-Dihydroxy-5-methylcyclohexa-2,4-dienecarboxylate + NAD+ <=> 2,3-Dihydroxytoluene + CO2 + NADH + H+ (R05309, EC 1.3.1.-). Catalysed by dihydroxycyclohexadiene carboxylate dehydrogenase: BBK_4645.

Reaction sequence 3:
1. Oxaloacetate + Propanoyl-CoA <=> 2-Methylcitrate. 2-Methylcitrate + CoA <=> Propanoyl-CoA + Oxaloacetate + H2O (R00931, EC 2.3.3.5). Catalysed by 2-methylcitrate synthase: BBK_5401.
2. 2-Methylcitrate <=> 2-Methyl-trans-aconitate. 2-Methylcitrate <=> 2-Methyl-trans-aconitate + H2O (R11263, EC 4.2.1.117). Catalysed by 2-methylcitrate dehydratase (2-methyl-trans-aconitate forming): acnD (BBK_5402).
3. 2-Methyl-trans-aconitate <=> (Z)-But-2-ene-1,2,3-tricarboxylate (R11264, EC 5.3.3.-). Catalysed by 2-methylaconitate isomerase: prpF (BBK_5403).
* Alternative to steps 2-3: 2-Methylcitrate <=> (Z)-But-2-ene-1,2,3-tricarboxylate. 2-Methylcitrate <=> (Z)-But-2-ene-1,2,3-tricarboxylate + H2O (R04424, EC 4.2.1.79). Catalysed by 2-methylcitrate dehydratase: prpD (BBK_4444), BBK_4934.
4. (Z)-But-2-ene-1,2,3-tricarboxylate <=> (2S,3R)-3-Hydroxybutane-1,2,3-tricarboxylate. (2S,3R)-3-Hydroxybutane-1,2,3-tricarboxylate <=> (Z)-But-2-ene-1,2,3-tricarboxylate + H2O (R04425, EC 4.2.1.99). Catalysed by aconitate hydratase A / 2-methylisocitrate dehydratase: acnA (BBK_4445).
5. (2S,3R)-3-Hydroxybutane-1,2,3-tricarboxylate <=> Succinate. (2S,3R)-3-Hydroxybutane-1,2,3-tricarboxylate <=> Pyruvate + Succinate (R00409, EC 4.1.3.30). Catalysed by isocitrate/methylisocitrate lyase: aceA (BBK_2776); methylisocitrate lyase: prpB (BBK_5400).
6. Succinate <=> Fumarate. Quinone + Succinate <=> Hydroquinone + Fumarate (R02164, EC 1.3.5.1). Catalysed by succinate dehydrogenase flavoprotein subunit: sdhA (BBK_4437); succinate dehydrogenase iron-sulfur subunit: BBK_4436, BBK_5041; succinate dehydrogenase cytochrome b subunit: sdhC (BBK_4439); succinate dehydrogenase membrane anchor subunit: sdhD (BBK_4438).
7. Fumarate <=> (S)-Malate. (S)-Malate <=> Fumarate + H2O (R01082, EC 4.2.1.2). Catalysed by fumarate hydratase, class I: BBK_5592; fumarate hydratase, class II: fumC (BBK_2481).
8. (S)-Malate <=> Oxaloacetate. (S)-Malate + NAD+ <=> Oxaloacetate + NADH + H+ (R00342, EC 1.1.1.37). Catalysed by malate dehydrogenase: mdh (BBK_4441).

Reaction sequence 4:
1. 3,4-Dihydroxyphenylacetate <=> 2-Hydroxy-5-carboxymethylmuconate semialdehyde. 3,4-Dihydroxyphenylacetate + Oxygen <=> 2-Hydroxy-5-carboxymethylmuconate semialdehyde (R03303, EC 1.13.11.15). Catalysed by 3,4-dihydroxyphenylacetate 2,3-dioxygenase: hpaD (BBK_3795).
2. 2-Hydroxy-5-carboxymethylmuconate semialdehyde <=> 5-Carboxymethyl-2-hydroxymuconate. 2-Hydroxy-5-carboxymethylmuconate semialdehyde + NAD+ + H2O <=> 5-Carboxymethyl-2-hydroxymuconate + NADH + H+ (R04418, EC 1.2.1.60). Catalysed by 5-carboxymethyl-2-hydroxymuconic-semialdehyde dehydrogenase: hpaE (BBK_3796).
3. 5-Carboxymethyl-2-hydroxymuconate <=> 5-Carboxy-2-oxohept-3-enedioate (R04379, EC 5.3.3.10). Catalysed by 5-carboxymethyl-2-hydroxymuconate isomerase: hpcD (BBK_3794).
4. 5-Carboxy-2-oxohept-3-enedioate <=> 2-Hydroxyhepta-2,4-dienedioate. 5-Carboxy-2-oxohept-3-enedioate <=> 2-Hydroxyhepta-2,4-dienedioate + CO2 (R04380, EC 4.1.1.68). Catalysed by 5-oxopent-3-ene-1,2,5-tricarboxylate decarboxylase / 2-hydroxyhepta-2,4-diene-1,7-dioate isomerase: hpaG (BBK_3797), hpaG (BBK_3798).
5. 2-Hydroxyhepta-2,4-dienedioate <=> 2-Oxohept-3-enedioate. 2-Oxohept-3-enedioate <=> 2-Hydroxyhepta-2,4-dienedioate (R04134, EC 5.3.3.-). Catalysed by 5-oxopent-3-ene-1,2,5-tricarboxylate decarboxylase / 2-hydroxyhepta-2,4-diene-1,7-dioate isomerase: hpaG.

Reaction sequence 5:
1. beta-D-Glucose 6-phosphate <=> D-Glucono-1,5-lactone 6-phosphate. Reaction R02736 (zwf), as in step 1 of reaction sequence 1.
2. D-Glucono-1,5-lactone 6-phosphate <=> 6-Phospho-D-gluconate. Reaction R02035 (BBK_2339, BBK_407), as in step 2 of reaction sequence 1.
3. 6-Phospho-D-gluconate <=> 2-Dehydro-3-deoxy-6-phospho-D-gluconate. 6-Phospho-D-gluconate <=> 2-Dehydro-3-deoxy-6-phospho-D-gluconate + H2O (R02036, EC 4.2.1.12). Catalysed by phosphogluconate dehydratase: edd (BBK_1990).
4. 2-Dehydro-3-deoxy-6-phospho-D-gluconate <=> D-Glyceraldehyde 3-phosphate + Pyruvate (R05605, EC 4.1.2.14). Catalysed by 2-dehydro-3-deoxyphosphogluconate aldolase / (4S)-4-hydroxy-2-oxoglutarate aldolase: eda (BBK_1991).

Reaction sequence 6:
1. Sulfate <=> Adenylyl sulfate. ATP + Sulfate <=> Diphosphate + Adenylyl sulfate (R00529, EC 2.7.7.4). Catalysed by sulfate adenylyltransferase subunit 1: cysN (BBK_557); sulfate adenylyltransferase subunit 2: cysD (BBK_558).
2. Adenylyl sulfate <=> 3'-Phosphoadenylyl sulfate. ATP + Adenylyl sulfate <=> ADP + 3'-Phosphoadenylyl sulfate (R00509, EC 2.7.1.25). Catalysed by adenylylsulfate kinase: cysC (BBK_2608), cysC (BBK_2727), cysC (BBK_3166), cysC (BBK_4664).
3. 3'-Phosphoadenylyl sulfate <=> Sulfite. Thioredoxin + 3'-Phosphoadenylyl sulfate <=> Thioredoxin disulfide + Sulfite + Adenosine 3',5'-bisphosphate (R02021, EC 1.8.4.8). Catalysed by phosphoadenosine phosphosulfate reductase: BBK_559.
4. Sulfite <=> Hydrogen sulfide. Hydrogen sulfide + 3 NADP+ + 3 H2O <=> Sulfite + 3 NADPH + 3 H+ (R00858, EC 1.8.1.2). Catalysed by sulfite reductase (NADPH) flavoprotein alpha-component: BBK_4074, BBK_5868; sulfite reductase (NADPH) hemoprotein beta-component: BBK_204, BBK_561.

Reaction sequence 7:
1. Catechol <=> cis,cis-Muconate. Catechol + Oxygen <=> cis,cis-Muconate (R00817, EC 1.13.11.1). Catalysed by catechol 1,2-dioxygenase: catA (BBK_4630).
2. cis,cis-Muconate <=> (S)-5-Oxo-2,5-dihydrofuran-2-acetate (R06989, EC 5.5.1.1). Catalysed by muconate cycloisomerase: catB (BBK_4629).
3. (S)-5-Oxo-2,5-dihydrofuran-2-acetate <=> 2-Oxo-2,3-dihydrofuran-5-acetate (R06990, EC 5.3.3.4). Catalysed by muconolactone D-isomerase: catC (BBK_4631).
4. 2-Oxo-2,3-dihydrofuran-5-acetate <=> 3-Oxoadipate. 2-Oxo-2,3-dihydrofuran-5-acetate + H2O <=> 3-Oxoadipate (R02991, EC 3.1.1.24). Catalysed by 3-oxoadipate enol-lactonase: pcaD (BBK_5185).

Reaction sequence 8:
1. Nitrate <=> Nitrite. Nitrite + Acceptor + H2O <=> Nitrate + Reduced acceptor (R00798, EC 1.7.99.-). Catalysed by nitrate reductase / nitrite oxidoreductase, alpha subunit: BBK_2648, BBK_5952; nitrate reductase / nitrite oxidoreductase, beta subunit: narH (BBK_2647), narH (BBK_5953); assimilatory nitrate reductase catalytic subunit: BBK_950; nitrate reductase gamma subunit: narI (BBK_2645), narI (BBK_5955).
2. Nitrite <=> Ammonia. Ammonia + 3 NAD+ + 2 H2O <=> Nitrite + 3 NADH + 3 H+ (R00787, EC 1.7.1.15, 1.7.1.4). Catalysed by nitrite reductase (NADH) large subunit: nirB (BBK_5866); nitrite reductase (NADH) small subunit: nirD (BBK_5867); nitrite reductase [NAD(P)H] small subunit: nirD (BBK_949); nitrite reductase [NAD(P)H] large subunit: nirB (BBK_948). Alternatively: Ammonia + 3 NADP+ + 2 H2O <=> Nitrite + 3 NADPH + 3 H+ (R00789, EC 1.7.1.4). Catalysed by nitrite reductase [NAD(P)H] small subunit: nirD; nitrite reductase [NAD(P)H] large subunit: nirB.

Reaction sequence 9:
1. Anthranilate <=> Catechol. Anthranilate + Oxygen + NADH + H+ <=> Catechol + Ammonia + CO2 + NAD+ (R00823, EC 1.14.12.1). Catalysed by anthranilate 1,2-dioxygenase large subunit: BBK_4626; anthranilate 1,2-dioxygenase small subunit: BBK_4625; anthranilate 1,2-dioxygenase ferredoxin component: ndoA (BBK_4624); anthranilate 1,2-dioxygenase ferredoxin reductase component: BBK_4623. Alternatively: Anthranilate + Oxygen + NADPH + H+ <=> Catechol + Ammonia + CO2 + NADP+ (R00825, EC 1.14.12.1). Catalysed by anthranilate 1,2-dioxygenase large subunit: BBK_4626; anthranilate 1,2-dioxygenase small subunit: BBK_4625; anthranilate 1,2-dioxygenase ferredoxin component: ndoA; anthranilate 1,2-dioxygenase ferredoxin reductase component: BBK_4623.

Reaction sequence 10:
1. Acetyl-CoA <=> Acetyl phosphate. Acetyl-CoA + Orthophosphate <=> CoA + Acetyl phosphate (R00230, EC 2.3.1.8). Catalysed by phosphate acetyltransferase: BBK_4695.
2. Acetyl phosphate <=> Acetate. ATP + Acetate <=> ADP + Acetyl phosphate (R00315, EC 2.7.2.1). Catalysed by acetate kinase: ackA (BBK_4696).

Reaction sequence 11 (genes listed for only part of it):
1. CO2 + D-Ribulose 1,5-bisphosphate <=> 3-Phospho-D-glycerate. Reaction R00024. No gene is listed for this step.
2. 3-Phospho-D-glycerate <=> 3-Phospho-D-glyceroyl phosphate. ATP + 3-Phospho-D-glycerate <=> ADP + 3-Phospho-D-glyceroyl phosphate (R01512, EC 2.7.2.3). Catalysed by phosphoglycerate kinase: BBK_711.
3. 3-Phospho-D-glyceroyl phosphate <=> D-Glyceraldehyde 3-phosphate. D-Glyceraldehyde 3-phosphate + Orthophosphate + NAD+ <=> 3-Phospho-D-glyceroyl phosphate + NADH + H+ (R01061, EC 1.2.1.12). Catalysed by glyceraldehyde 3-phosphate dehydrogenase (phosphorylating): gap (BBK_1970).
4. D-Glyceraldehyde 3-phosphate <=> Glycerone phosphate (R01015, EC 5.3.1.1). Catalysed by triosephosphate isomerase (TIM): tpiA (BBK_325).
5. D-Glyceraldehyde 3-phosphate + Glycerone phosphate <=> D-Fructose 1,6-bisphosphate. D-Fructose 1,6-bisphosphate <=> Glycerone phosphate + D-Glyceraldehyde 3-phosphate (R01068, EC 4.1.2.13). Catalysed by fructose-bisphosphate aldolase, class II: fba (BBK_709).
6. D-Fructose 1,6-bisphosphate <=> D-Fructose 6-phosphate. D-Fructose 1,6-bisphosphate + H2O <=> D-Fructose 6-phosphate + Orthophosphate (R00762, EC 3.1.3.11). Catalysed by fructose-1,6-bisphosphatase I: BBK_2397.
7. D-Fructose 6-phosphate + D-Glyceraldehyde 3-phosphate <=> D-Erythrose 4-phosphate + D-Xylulose 5-phosphate. Reaction R01067 (tkt, BBK_2737, BBK_2738), as in step 8 of reaction sequence 1.
8. D-Erythrose 4-phosphate + Glycerone phosphate <=> Sedoheptulose 1,7-bisphosphate. Sedoheptulose 1,7-bisphosphate <=> Glycerone phosphate + D-Erythrose 4-phosphate (R01829, EC 4.1.2.13). Catalysed by fructose-bisphosphate aldolase, class II: fba.
9. From the product of step 7: D-Erythrose 4-phosphate + D-Fructose 6-phosphate <=> Sedoheptulose 7-phosphate + D-Glyceraldehyde 3-phosphate. Reaction R08575 (tal), as in step 7 of reaction sequence 1.
10. From the product of step 8: Sedoheptulose 1,7-bisphosphate <=> Sedoheptulose 7-phosphate. Reaction R01845. No gene is listed for this step.
11. Sedoheptulose 7-phosphate + D-Glyceraldehyde 3-phosphate <=> D-Ribose 5-phosphate + D-Xylulose 5-phosphate. Reaction R01641 (tkt, BBK_2737, BBK_2738), as in step 6 of reaction sequence 1.
12. D-Ribose 5-phosphate <=> D-Ribulose 5-phosphate. Reaction R01056 (rpiA, rpiB), as in step 5 of reaction sequence 1.
13. From the product of step 11: D-Xylulose 5-phosphate <=> D-Ribulose 5-phosphate. Reaction R01529 (rpe), as in step 4 of reaction sequence 1.
14. D-Ribulose 5-phosphate <=> D-Ribulose 1,5-bisphosphate. Reaction R01523. No gene is listed for this step.

Reaction sequence 12 (genes listed for only part of it):
1. Acetyl-CoA <=> Pyruvate. Reaction R01196 or R10866. No gene is listed for this step.
2. Pyruvate <=> Phosphoenolpyruvate. ATP + Pyruvate + H2O <=> AMP + Phosphoenolpyruvate + Orthophosphate (R00199, EC 2.7.9.2). Catalysed by pyruvate, water dikinase: ppsA (BBK_2824).
3. Phosphoenolpyruvate <=> Oxaloacetate. Orthophosphate + Oxaloacetate <=> H2O + Phosphoenolpyruvate + CO2 (R00345, EC 4.1.1.31). Catalysed by phosphoenolpyruvate carboxylase: BBK_503.
4. Oxaloacetate <=> (S)-Malate. Reaction R00342 (mdh), as in step 8 of reaction sequence 3.
5. (S)-Malate <=> Fumarate. Reaction R01082 (BBK_5592, fumC), as in step 7 of reaction sequence 3.
6. Fumarate <=> Succinate. Reaction R02164 (sdhA, BBK_4436, BBK_5041, sdhC, sdhD), as in step 6 of reaction sequence 3.
7. Succinate <=> Succinyl-CoA. ATP + Succinate + CoA <=> ADP + Orthophosphate + Succinyl-CoA (R00405, EC 6.2.1.5). Catalysed by succinyl-CoA synthetase alpha subunit: sucD (BBK_727); succinyl-CoA synthetase beta subunit: sucC (BBK_728).
8. Succinyl-CoA <=> 2-Oxoglutarate. Reaction R01197. No gene is listed for this step.
9. 2-Oxoglutarate <=> Isocitrate. Isocitrate + NADP+ <=> 2-Oxoglutarate + CO2 + NADPH + H+ (R00267, EC 1.1.1.42). Catalysed by isocitrate dehydrogenase: icd (BBK_608).
10. Isocitrate <=> cis-Aconitate. Isocitrate <=> cis-Aconitate + H2O (R01900, EC 4.2.1.3). Catalysed by aconitate hydratase: acnA.
11. cis-Aconitate <=> Citrate. Citrate <=> cis-Aconitate + H2O (R01325, EC 4.2.1.3). Catalysed by aconitate hydratase: acnA.
12. Citrate <=> (3S)-Citryl-CoA. Reaction R01322. No gene is listed for this step.
13. (3S)-Citryl-CoA <=> Oxaloacetate + Acetyl-CoA. Reaction R00354. No gene is listed for this step.

Reaction sequence 13 (genes listed for only part of it):
1. Phenylacetic acid <=> Phenylacetyl-CoA. ATP + Phenylacetic acid + CoA <=> AMP + Diphosphate + Phenylacetyl-CoA (R02539, EC 6.2.1.30). Catalysed by phenylacetate-CoA ligase: paaF (BBK_1868), BBK_3733.
2. Phenylacetyl-CoA <=> 2-(1,2-Epoxy-1,2-dihydrophenyl)acetyl-CoA. Phenylacetyl-CoA + Oxygen + NADPH + H+ <=> 2-(1,2-Epoxy-1,2-dihydrophenyl)acetyl-CoA + H2O + NADP+ (R09838, EC 1.14.13.149). Catalysed by ring-1,2-phenylacetyl-CoA epoxidase subunit PaaA: BBK_1631; ring-1,2-phenylacetyl-CoA epoxidase subunit PaaB: BBK_1630; ring-1,2-phenylacetyl-CoA epoxidase subunit PaaC: BBK_1629; ring-1,2-phenylacetyl-CoA epoxidase subunit PaaD: paaJ (BBK_1628); ring-1,2-phenylacetyl-CoA epoxidase subunit PaaE: BBK_1627.
3. 2-(1,2-Epoxy-1,2-dihydrophenyl)acetyl-CoA <=> 2-Oxepin-2(3H)-ylideneacetyl-CoA (R09837, EC 5.3.3.18). Catalysed by 2-(1,2-epoxy-1,2-dihydrophenyl)acetyl-CoA isomerase: paaB (BBK_1870), BBK_3736.
4. 2-Oxepin-2(3H)-ylideneacetyl-CoA <=> 3-Oxo-5,6-dehydrosuberyl-CoA semialdehyde. Reaction R09836. No gene is listed for this step.
5. 3-Oxo-5,6-dehydrosuberyl-CoA semialdehyde <=> 3-Oxo-5,6-dehydrosuberyl-CoA. Reaction R09820. No gene is listed for this step.
6. 3-Oxo-5,6-dehydrosuberyl-CoA <=> 5-Carboxy-2-pentenoyl-CoA. 3-Oxo-5,6-dehydrosuberyl-CoA + CoA <=> 5-Carboxy-2-pentenoyl-CoA + Acetyl-CoA (R09839, EC 2.3.1.223). Catalysed by 2-(1,2-epoxy-1,2-dihydrophenyl)acetyl-CoA isomerase: paaB, BBK_3736.
7. 5-Carboxy-2-pentenoyl-CoA <=> (3S)-3-Hydroxyadipyl-CoA. 5-Carboxy-2-pentenoyl-CoA + H2O <=> (3S)-3-Hydroxyadipyl-CoA (R06942, EC 4.2.1.17). Catalysed by enoyl-CoA hydratase: BBK_1873; 3-hydroxyacyl-CoA dehydrogenase / enoyl-CoA hydratase / 3-hydroxybutyryl-CoA epimerase: BBK_1369.
8. (3S)-3-Hydroxyadipyl-CoA <=> 3-Oxoadipyl-CoA. (3S)-3-Hydroxyadipyl-CoA + NAD+ <=> 3-Oxoadipyl-CoA + NADH + H+ (R06941, EC 1.1.1.35). Catalysed by 3-hydroxyacyl-CoA dehydrogenase / enoyl-CoA hydratase / 3-hydroxybutyryl-CoA epimerase: BBK_1369.
9. 3-Oxoadipyl-CoA <=> Succinyl-CoA. Succinyl-CoA + Acetyl-CoA <=> CoA + 3-Oxoadipyl-CoA (R00829, EC 2.3.1.16, 2.3.1.174). Catalysed by acetyl-CoA acyltransferase: BBK_835; 3-oxoadipyl-CoA thiolase: pcaF (BBK_1871).

Reaction sequence 14:
1. Nitrate <=> Nitrite. Reaction R00798 (BBK_2648, BBK_5952, narH, BBK_950, narI), as in step 1 of reaction sequence 8.
2. Nitrite <=> Nitric oxide. Nitric oxide + H2O + Ferricytochrome c <=> Nitrite + Ferrocytochrome c + H+ (R00783, EC 1.7.2.1). Catalysed by nitrite reductase (NO-forming): BBK_4062, nirK (BBK_4100). Alternatively: Nitric oxide + H2O + Oxidized azurin <=> Nitrite + Reduced azurin + H+ (R00785, EC 1.7.2.1). Catalysed by nitrite reductase (NO-forming): BBK_4062, nirK.
3. Nitric oxide <=> Nitrous oxide. 2 Nitric oxide + 2 Ferrocytochrome c + 2 H+ <=> Nitrous oxide + 2 Ferricytochrome c + H2O (R00294, EC 1.7.2.5). Catalysed by nitric oxide reductase subunit B: BBK_2604, BBK_4061.
4. Nitrous oxide <=> Nitrogen. Nitrogen + 2 Ferricytochrome c + H2O <=> Nitrous oxide + 2 Ferrocytochrome c + 2 H+ (R02804, EC 1.7.2.4). Catalysed by nitrous-oxide reductase: nosZ (BBK_3108).

Reaction sequence 15 (genes listed for only part of it):
1. L-Aspartate <=> 4-Phospho-L-aspartate. ATP + L-Aspartate <=> ADP + 4-Phospho-L-aspartate (R00480, EC 2.7.2.4). Catalysed by aspartate kinase: BBK_2719.
2. 4-Phospho-L-aspartate <=> L-Aspartate 4-semialdehyde. L-Aspartate 4-semialdehyde + Orthophosphate + NADP+ <=> 4-Phospho-L-aspartate + NADPH + H+ (R02291, EC 1.2.1.11). Catalysed by aspartate-semialdehyde dehydrogenase: asd (BBK_4420).
3. L-Aspartate 4-semialdehyde <=> L-2,4-Diaminobutanoate. L-Glutamate + L-Aspartate 4-semialdehyde <=> 2-Oxoglutarate + L-2,4-Diaminobutanoate (R06977, EC 2.6.1.76). Catalysed by diaminobutyrate-2-oxoglutarate transaminase: BBK_4293, BBK_986.
4. L-2,4-Diaminobutanoate <=> N(gamma)-Acetyldiaminobutyrate. Reaction R06978. No gene is listed for this step.
5. N(gamma)-Acetyldiaminobutyrate <=> Ectoine. Reaction R06979. No gene is listed for this step.

Reaction sequence 16 (genes listed for only part of it):
1. D-Galacturonate <=> D-Tagaturonate. Reaction R01983. No gene is listed for this step.
2. D-Tagaturonate <=> D-Altronate. Reaction R02555. No gene is listed for this step.
3. D-Altronate <=> 2-Dehydro-3-deoxy-D-gluconate. D-Altronate <=> 2-Dehydro-3-deoxy-D-gluconate + H2O (R01540, EC 4.2.1.7). Catalysed by altronate dehydratase small subunit: BBK_3656; altronate dehydratase large subunit: BBK_3655, BBK_3704.
4. 2-Dehydro-3-deoxy-D-gluconate <=> 2-Dehydro-3-deoxy-6-phospho-D-gluconate. ATP + 2-Dehydro-3-deoxy-D-gluconate <=> ADP + 2-Dehydro-3-deoxy-6-phospho-D-gluconate (R01541, EC 2.7.1.45). Catalysed by 2-dehydro-3-deoxygluconokinase: BBK_3037, BBK_3075.
5. 2-Dehydro-3-deoxy-6-phospho-D-gluconate <=> Pyruvate + D-Glyceraldehyde 3-phosphate. Reaction R05605 (eda), as in step 4 of reaction sequence 5.

Reaction sequence 17 (genes listed for only part of it):
1. S,S-Dimethyl-beta-propiothetin <=> 3-(Methylthio)propanoate. Reaction R10333. No gene is listed for this step.
2. 3-(Methylthio)propanoate <=> 3-(Methylthio)propanoyl-CoA. ATP + 3-(Methylthio)propanoate + CoA <=> AMP + Diphosphate + 3-(Methylthio)propanoyl-CoA (R10820, EC 6.2.1.44). Catalysed by 3-(methylthio)propionyl---CoA ligase: BBK_2918, BBK_3757.
3. 3-(Methylthio)propanoyl-CoA <=> 3-(Methylthio)acryloyl-CoA. 3-(Methylthio)propanoyl-CoA + Acceptor <=> 3-(Methylthio)acryloyl-CoA + Reduced acceptor (R11130, EC 1.3.99.41). Catalysed by 3-(methylsulfanyl)propanoyl-CoA dehydrogenase: BBK_2448, BBK_837.
4. 3-(Methylthio)acryloyl-CoA <=> Methanethiol + Acetaldehyde. Reaction R10936. No gene is listed for this step.

Further reactions:
* Acetyl-CoA <=> Malonyl-CoA. ATP + Acetyl-CoA + HCO3- <=> ADP + Orthophosphate + Malonyl-CoA (R00742, EC 6.4.1.2). Catalysed by acetyl-CoA carboxylase, biotin carboxylase subunit: accC (BBK_1938), accC (BBK_5390); acetyl-CoA carboxylase carboxyl transferase subunit alpha: accA (BBK_2717); acetyl-CoA carboxylase carboxyl transferase subunit beta: accD (BBK_4413); acetyl-CoA carboxylase biotin carboxyl carrier protein: accB (BBK_1939), BBK_5391.
* 3-Hydroxypropionyl-CoA <=> Propenoyl-CoA. 3-Hydroxypropionyl-CoA <=> Propenoyl-CoA + H2O (R03045, EC 4.2.1.17). Catalysed by enoyl-CoA hydratase: BBK_1873; 3-hydroxyacyl-CoA dehydrogenase / enoyl-CoA hydratase / 3-hydroxybutyryl-CoA epimerase: BBK_1369.
* Crotonoyl-CoA <=> (S)-3-Hydroxybutanoyl-CoA. (S)-3-Hydroxybutanoyl-CoA <=> Crotonoyl-CoA + H2O (R03026, EC 4.2.1.17). Catalysed by enoyl-CoA hydratase: BBK_1873; 3-hydroxyacyl-CoA dehydrogenase / enoyl-CoA hydratase / 3-hydroxybutyryl-CoA epimerase: BBK_1369.
* (S)-3-Hydroxybutanoyl-CoA <=> Acetoacetyl-CoA. (S)-3-Hydroxybutanoyl-CoA + NAD+ <=> Acetoacetyl-CoA + NADH + H+ (R01975, EC 1.1.1.35). Catalysed by 3-hydroxyacyl-CoA dehydrogenase / enoyl-CoA hydratase / 3-hydroxybutyryl-CoA epimerase: BBK_1369; 3-hydroxyacyl-CoA dehydrogenase: BBK_1044, BBK_2919, BBK_836.
* Acetoacetyl-CoA <=> Acetyl-CoA. 2 Acetyl-CoA <=> CoA + Acetoacetyl-CoA (R00238, EC 2.3.1.16, 2.3.1.9). Catalysed by acetyl-CoA C-acetyltransferase: BBK_1093, BBK_1370, BBK_2921, BBK_3032, BBK_3038; acetyl-CoA acyltransferase: BBK_835.
* 2-Hydroxymuconate <=> gamma-Oxalocrotonate (R03966, EC 5.3.2.6). Catalysed by 4-oxalocrotonate tautomerase: BBK_4519.
* 4-Hydroxy-2-oxopentanoate <=> Pyruvate + Acetaldehyde. Acetaldehyde + Pyruvate <=> 4-Hydroxy-2-oxopentanoate (R00750, EC 4.1.3.39). Catalysed by 4-hydroxy 2-oxovalerate aldolase: dmpG (BBK_4537).
* Acetaldehyde <=> Acetyl-CoA. Acetaldehyde + CoA + NAD+ <=> Acetyl-CoA + NADH + H+ (R00228, EC 1.2.1.10). Catalysed by acetaldehyde dehydrogenase: BBK_4538.
* 2-Hydroxy-5-methyl-cis,cis-muconate <=> 2-Oxo-5-methyl-cis-muconate (R05389, EC 5.3.2.6). Catalysed by 4-oxalocrotonate tautomerase: BBK_4519.
* Acetoacetyl-CoA <=> (R)-3-Hydroxybutanoyl-CoA. (R)-3-Hydroxybutanoyl-CoA + NADP+ <=> Acetoacetyl-CoA + NADPH + H+ (R01977, EC 1.1.1.36). Catalysed by acetoacetyl-CoA reductase: phbB-1 (BBK_3033), phbB-1 (BBK_4654).
* Oxaloacetate + Acetyl-CoA <=> Citrate. Citrate + CoA <=> Acetyl-CoA + H2O + Oxaloacetate (R00351, EC 2.3.3.1, 2.3.3.5). Catalysed by citrate synthase: gltA (BBK_4434), BBK_616; 2-methylcitrate synthase: BBK_5401.
* Isocitrate <=> Oxalosuccinate. Isocitrate + NADP+ <=> Oxalosuccinate + NADPH + H+ (R01899, EC 1.1.1.42). Catalysed by isocitrate dehydrogenase: icd.
* Oxalosuccinate <=> 2-Oxoglutarate. Oxalosuccinate <=> 2-Oxoglutarate + CO2 (R00268, EC 1.1.1.42). Catalysed by isocitrate dehydrogenase: icd.

Name of this pathway: Microbial metabolism in diverse environments - Burkholderia pseudomallei NCTC 13179
KEGG pathway bpk01120
Class: Pathway map
